# Biosynthesis of amino acids - Ancylobacter pratisalsi
KEGG pathway apra01230
Organism: Ancylobacter pratisalsi (Prokaryotes > Bacteria > Alphaproteobacteria > Ancylobacter)
Projected from a reference pathway through KEGG orthologs, so not all of it need apply to this organism.
Class: Pathway map

This map presents a modular architecture of the biosynthesis pathways of twenty amino acids, which may be viewed as consisting of the core part and its extensions. The core part is the KEGG module for conversion of three-carbon compounds from glyceraldehyde-3P to pyruvate, together with the pathways around serine and glycine. This KEGG module is the most conserved one in the KEGG MODULE database and is found in almost all the completely sequenced genomes. The extensions are the pathways containing the reaction modules RM001, RM033, RM032, and RM002 for biosynthesis of branched-chain amino acids (left) and basic amino acids (bottom), and the pathways for biosynthesis of histidine and aromatic amino acids (top right). It is interesting to note that the so-called essential amino acids that cannot be synthesized in human and other organisms generally appear in these extensions. Furthermore, the bottom extension of basic amino acids appears to be most divergent containing multiple pathways for lysine biosynthesis and multiple gene sets for arginine biosynthesis.

Valine/isoleucine biosynthesis, pyruvate => valine / 2-oxobutanoate => isoleucine (module M00019, complete in this genome)
1) Pyruvate => (S)-2-Acetolactate. (S)-2-Acetolactate + CO2 <=> 2 Pyruvate (R00226, EC 2.2.1.6). Catalysed by acetolactate synthase I/II/III large subunit: G3A50_11195, G3A50_15770; acetolactate synthase I/III small subunit: ilvN (G3A50_11190).
2) (S)-2-Acetolactate <=> 3-Hydroxy-3-methyl-2-oxobutanoic acid (R05071, EC 1.1.1.86). Catalysed by ketol-acid reductoisomerase: ilvC (G3A50_11180).
3) 3-Hydroxy-3-methyl-2-oxobutanoic acid => (R)-2,3-Dihydroxy-3-methylbutanoate. (R)-2,3-Dihydroxy-3-methylbutanoate + NADP+ <=> 3-Hydroxy-3-methyl-2-oxobutanoic acid + NADPH + H+ (R04440, EC 1.1.1.86). Catalysed by ketol-acid reductoisomerase: ilvC.
  Alternative to steps 2-3: (S)-2-Acetolactate => (R)-2,3-Dihydroxy-3-methylbutanoate. (R)-2,3-Dihydroxy-3-methylbutanoate + NADP+ <=> (S)-2-Acetolactate + NADPH + H+ (R04439, EC 1.1.1.86). Catalysed by ketol-acid reductoisomerase: ilvC.
4) (R)-2,3-Dihydroxy-3-methylbutanoate => 3-Methyl-2-oxobutanoic acid. (R)-2,3-Dihydroxy-3-methylbutanoate <=> 3-Methyl-2-oxobutanoic acid + H2O (R04441, EC 4.2.1.9). Catalysed by dihydroxy-acid dehydratase: ilvD (G3A50_02580), ilvD (G3A50_19360).
5) 3-Methyl-2-oxobutanoic acid <=> L-Valine. L-Valine + 2-Oxoglutarate <=> 3-Methyl-2-oxobutanoic acid + L-Glutamate (R01214, EC 2.6.1.42). Catalysed by branched-chain amino acid aminotransferase: G3A50_02845, G3A50_16110, G3A50_17960.
6) New starting compound: 2-Oxobutanoate => (S)-2-Aceto-2-hydroxybutanoate. Pyruvate + 2-Oxobutanoate <=> (S)-2-Aceto-2-hydroxybutanoate + CO2 (R08648, EC 2.2.1.6). Catalysed by acetolactate synthase I/II/III large subunit: G3A50_11195, G3A50_15770; acetolactate synthase I/III small subunit: ilvN.
7) (S)-2-Aceto-2-hydroxybutanoate <=> (R)-3-Hydroxy-3-methyl-2-oxopentanoate (R05069, EC 1.1.1.86). Catalysed by ketol-acid reductoisomerase: ilvC.
8) (R)-3-Hydroxy-3-methyl-2-oxopentanoate => (R)-2,3-Dihydroxy-3-methylpentanoate. (R)-2,3-Dihydroxy-3-methylpentanoate + NADP+ <=> (R)-3-Hydroxy-3-methyl-2-oxopentanoate + NADPH + H+ (R05068, EC 1.1.1.86). Catalysed by ketol-acid reductoisomerase: ilvC.
9) (R)-2,3-Dihydroxy-3-methylpentanoate => (S)-3-Methyl-2-oxopentanoic acid. (R)-2,3-Dihydroxy-3-methylpentanoate <=> (S)-3-Methyl-2-oxopentanoic acid + H2O (R05070, EC 4.2.1.9). Catalysed by dihydroxy-acid dehydratase: ilvD.
10) (S)-3-Methyl-2-oxopentanoic acid <=> L-Isoleucine. L-Isoleucine + 2-Oxoglutarate <=> (S)-3-Methyl-2-oxopentanoic acid + L-Glutamate (R02199, EC 2.6.1.42). Catalysed by branched-chain amino acid aminotransferase: G3A50_02845, G3A50_16110, G3A50_17960.

Lysine biosynthesis, succinyl-DAP pathway, aspartate => lysine (module M00016, complete in this genome)
1) L-Aspartate => 4-Phospho-L-aspartate. ATP + L-Aspartate <=> ADP + 4-Phospho-L-aspartate (R00480, EC 2.7.2.4). Catalysed by aspartate kinase: G3A50_05395.
2) 4-Phospho-L-aspartate => L-Aspartate 4-semialdehyde. L-Aspartate 4-semialdehyde + Orthophosphate + NADP+ <=> 4-Phospho-L-aspartate + NADPH + H+ (R02291, EC 1.2.1.11). Catalysed by aspartate-semialdehyde dehydrogenase: G3A50_05810.
3) L-Aspartate 4-semialdehyde => (2S,4S)-4-Hydroxy-2,3,4,5-tetrahydrodipicolinate. L-Aspartate 4-semialdehyde + Pyruvate <=> (2S,4S)-4-Hydroxy-2,3,4,5-tetrahydrodipicolinate + H2O (R10147, EC 4.3.3.7). Catalysed by 4-hydroxy-tetrahydrodipicolinate synthase: G3A50_07490, G3A50_07595, G3A50_08240, G3A50_21005, dapA (G3A50_21180).
4) (2S,4S)-4-Hydroxy-2,3,4,5-tetrahydrodipicolinate => 2,3,4,5-Tetrahydrodipicolinate. 2,3,4,5-Tetrahydrodipicolinate + NAD+ + H2O <=> (2S,4S)-4-Hydroxy-2,3,4,5-tetrahydrodipicolinate + NADH + H+ (R04198, EC 1.17.1.8). Catalysed by 4-hydroxy-tetrahydrodipicolinate reductase: dapB (G3A50_06895), G3A50_11200. Alternatively: 2,3,4,5-Tetrahydrodipicolinate + NADP+ + H2O <=> (2S,4S)-4-Hydroxy-2,3,4,5-tetrahydrodipicolinate + NADPH + H+ (R04199, EC 1.17.1.8). Catalysed by 4-hydroxy-tetrahydrodipicolinate reductase: dapB, G3A50_11200.
5) 2,3,4,5-Tetrahydrodipicolinate => N-Succinyl-2-L-amino-6-oxoheptanedioate. Succinyl-CoA + 2,3,4,5-Tetrahydrodipicolinate + H2O <=> CoA + N-Succinyl-2-L-amino-6-oxoheptanedioate (R04365, EC 2.3.1.117). Catalysed by 2,3,4,5-tetrahydropyridine-2,6-dicarboxylate N-succinyltransferase: dapD (G3A50_08965).
6) N-Succinyl-2-L-amino-6-oxoheptanedioate => N-Succinyl-LL-2,6-diaminoheptanedioate. N-Succinyl-LL-2,6-diaminoheptanedioate + 2-Oxoglutarate <=> N-Succinyl-2-L-amino-6-oxoheptanedioate + L-Glutamate (R04475, EC 2.6.1.17). Catalysed by acetylornithine/N-succinyldiaminopimelate aminotransferase: G3A50_12510.
7) N-Succinyl-LL-2,6-diaminoheptanedioate => LL-2,6-Diaminoheptanedioate. N-Succinyl-LL-2,6-diaminoheptanedioate + H2O <=> Succinate + LL-2,6-Diaminoheptanedioate (R02734, EC 3.5.1.18). Catalysed by succinyl-diaminopimelate desuccinylase: dapE (G3A50_08970), G3A50_19095, G3A50_20490.
8) LL-2,6-Diaminoheptanedioate <=> meso-2,6-Diaminoheptanedioate (R02735, EC 5.1.1.7). Catalysed by diaminopimelate epimerase: G3A50_14740.
9) meso-2,6-Diaminoheptanedioate => L-Lysine. meso-2,6-Diaminoheptanedioate <=> L-Lysine + CO2 (R00451, EC 4.1.1.20). Catalysed by diaminopimelate decarboxylase: lysA (G3A50_10600).

Histidine biosynthesis, PRPP => histidine (module M00026, complete in this genome)
1) 5-Phospho-alpha-D-ribose 1-diphosphate => 1-(5-Phospho-D-ribosyl)-ATP. 1-(5-Phospho-D-ribosyl)-ATP + Diphosphate <=> ATP + 5-Phospho-alpha-D-ribose 1-diphosphate (R01071, EC 2.4.2.17). Catalysed by ATP phosphoribosyltransferase: G3A50_12340; ATP phosphoribosyltransferase regulatory subunit: G3A50_12335.
2) 1-(5-Phospho-D-ribosyl)-ATP => Phosphoribosyl-AMP. 1-(5-Phospho-D-ribosyl)-ATP + H2O <=> Phosphoribosyl-AMP + Diphosphate (R04035, EC 3.6.1.31). Catalysed by phosphoribosyl-ATP pyrophosphohydrolase: G3A50_10030, hisE (G3A50_15070).
3) Phosphoribosyl-AMP => 5-(5-Phospho-D-ribosylaminoformimino)-1-(5-phosphoribosyl)-imidazole-4-carboxamide. Phosphoribosyl-AMP + H2O <=> 5-(5-Phospho-D-ribosylaminoformimino)-1-(5-phosphoribosyl)-imidazole-4-carboxamide (R04037, EC 3.5.4.19). Catalysed by phosphoribosyl-AMP cyclohydrolase: hisI (G3A50_19235).
4) 5-(5-Phospho-D-ribosylaminoformimino)-1-(5-phosphoribosyl)-imidazole-4-carboxamide <=> N-(5'-Phospho-D-1'-ribulosylformimino)-5-amino-1-(5''-phospho-D-ribosyl)-4-imidazolecarboxamide (R04640, EC 5.3.1.16). Catalysed by phosphoribosylformimino-5-aminoimidazole carboxamide ribotide isomerase: hisA (G3A50_10040), G3A50_16480.
5) N-(5'-Phospho-D-1'-ribulosylformimino)-5-amino-1-(5''-phospho-D-ribosyl)-4-imidazolecarboxamide => D-erythro-1-(Imidazol-4-yl)glycerol 3-phosphate. N-(5'-Phospho-D-1'-ribulosylformimino)-5-amino-1-(5''-phospho-D-ribosyl)-4-imidazolecarboxamide + L-Glutamine <=> D-erythro-1-(Imidazol-4-yl)glycerol 3-phosphate + 1-(5'-Phosphoribosyl)-5-amino-4-imidazolecarboxamide + L-Glutamate (R04558, EC 4.3.2.10). Catalysed by imidazole glycerol-phosphate synthase subunit HisF: hisF (G3A50_10035); imidazole glycerol-phosphate synthase subunit HisH: hisH (G3A50_10045).
6) D-erythro-1-(Imidazol-4-yl)glycerol 3-phosphate => 3-(Imidazol-4-yl)-2-oxopropyl phosphate. D-erythro-1-(Imidazol-4-yl)glycerol 3-phosphate <=> 3-(Imidazol-4-yl)-2-oxopropyl phosphate + H2O (R03457, EC 4.2.1.19). Catalysed by imidazoleglycerol-phosphate dehydratase: hisB (G3A50_10055).
7) 3-(Imidazol-4-yl)-2-oxopropyl phosphate => L-Histidinol phosphate. L-Histidinol phosphate + 2-Oxoglutarate <=> 3-(Imidazol-4-yl)-2-oxopropyl phosphate + L-Glutamate (R03243, EC 2.6.1.9). Catalysed by histidinol-phosphate aminotransferase: G3A50_10360.
8) L-Histidinol phosphate => L-Histidinol. L-Histidinol phosphate + H2O <=> L-Histidinol + Orthophosphate (R03013, EC 3.1.3.15). Catalysed by histidinol-phosphatase: hisN (G3A50_05320), hisN (G3A50_08120).
9) L-Histidinol => L-Histidinal. L-Histidinol + NAD+ <=> L-Histidinal + NADH + H+ (R03012, EC 1.1.1.23). Catalysed by histidinol dehydrogenase: hisD (G3A50_10740), hisD (G3A50_12915).
10) L-Histidinal => L-Histidine. L-Histidinal + H2O + NAD+ <=> L-Histidine + NADH + H+ (R01163, EC 1.1.1.23). Catalysed by histidinol dehydrogenase: hisD.

Shikimate pathway, phosphoenolpyruvate + erythrose-4P => chorismate (module M00022, complete in this genome)
1) Phosphoenolpyruvate + D-Erythrose 4-phosphate => 2-Dehydro-3-deoxy-D-arabino-heptonate 7-phosphate. Phosphoenolpyruvate + D-Erythrose 4-phosphate + H2O <=> 2-Dehydro-3-deoxy-D-arabino-heptonate 7-phosphate + Orthophosphate (R01826, EC 2.5.1.54). Catalysed by 3-deoxy-7-phosphoheptulonate synthase: G3A50_03360.
2) 2-Dehydro-3-deoxy-D-arabino-heptonate 7-phosphate => 3-Dehydroquinate. 2-Dehydro-3-deoxy-D-arabino-heptonate 7-phosphate <=> 3-Dehydroquinate + Orthophosphate (R03083, EC 4.2.3.4). Catalysed by 3-dehydroquinate synthase: G3A50_05680.
3) 3-Dehydroquinate => 3-Dehydroshikimate. 3-Dehydroquinate <=> 3-Dehydroshikimate + H2O (R03084, EC 4.2.1.10). Catalysed by 3-dehydroquinate dehydratase II: aroQ (G3A50_01280), G3A50_15650.
4) 3-Dehydroshikimate => Shikimate. Shikimate + NADP+ <=> 3-Dehydroshikimate + NADPH + H+ (R02413, EC 1.1.1.25). Catalysed by shikimate dehydrogenase: G3A50_10110.
5) Shikimate => Shikimate 3-phosphate. ATP + Shikimate <=> ADP + Shikimate 3-phosphate (R02412, EC 2.7.1.71). Catalysed by shikimate kinase: G3A50_05675.
6) Shikimate 3-phosphate => 5-O-(1-Carboxyvinyl)-3-phosphoshikimate. Phosphoenolpyruvate + Shikimate 3-phosphate <=> Orthophosphate + 5-O-(1-Carboxyvinyl)-3-phosphoshikimate (R03460, EC 2.5.1.19). Catalysed by 3-phosphoshikimate 1-carboxyvinyltransferase: aroA (G3A50_09840).
7) 5-O-(1-Carboxyvinyl)-3-phosphoshikimate => Chorismate. 5-O-(1-Carboxyvinyl)-3-phosphoshikimate <=> Chorismate + Orthophosphate (R01714, EC 4.2.3.5). Catalysed by chorismate synthase: aroC (G3A50_12285).

Tryptophan biosynthesis, chorismate => tryptophan (module M00023, complete in this genome)
1) Chorismate => Anthranilate. Chorismate + Ammonia <=> Anthranilate + Pyruvate + H2O (R00985, EC 4.1.3.27). Catalysed by anthranilate synthase component I: G3A50_19770; anthranilate synthase component II: G3A50_19765. Alternatively: Chorismate + L-Glutamine <=> Anthranilate + Pyruvate + L-Glutamate (R00986, EC 4.1.3.27). Catalysed by anthranilate synthase component I: G3A50_19770; anthranilate synthase component II: G3A50_19765.
2) Anthranilate => N-(5-Phospho-D-ribosyl)anthranilate. N-(5-Phospho-D-ribosyl)anthranilate + Diphosphate <=> Anthranilate + 5-Phospho-alpha-D-ribose 1-diphosphate (R01073, EC 2.4.2.18). Catalysed by anthranilate phosphoribosyltransferase: trpD (G3A50_19760).
3) N-(5-Phospho-D-ribosyl)anthranilate <=> 1-(2-Carboxyphenylamino)-1-deoxy-D-ribulose 5-phosphate (R03509, EC 5.3.1.24). Catalysed by phosphoribosylanthranilate isomerase: G3A50_09485.
4) 1-(2-Carboxyphenylamino)-1-deoxy-D-ribulose 5-phosphate => Indoleglycerol phosphate. 1-(2-Carboxyphenylamino)-1-deoxy-D-ribulose 5-phosphate <=> Indoleglycerol phosphate + CO2 + H2O (R03508, EC 4.1.1.48). Catalysed by indole-3-glycerol phosphate synthase: trpC (G3A50_19755).
5) Indoleglycerol phosphate => L-Tryptophan. L-Serine + Indoleglycerol phosphate <=> L-Tryptophan + D-Glyceraldehyde 3-phosphate + H2O (R02722, EC 4.2.1.20). Catalysed by tryptophan synthase alpha chain: G3A50_09495; tryptophan synthase beta chain: trpB (G3A50_09490).

Ornithine biosynthesis, glutamate => ornithine (module M00028, complete in this genome)
1) L-Glutamate => N-Acetyl-L-glutamate. Acetyl-CoA + L-Glutamate <=> CoA + N-Acetyl-L-glutamate (R00259, EC 2.3.1.1). Catalysed by glutamate N-acetyltransferase / amino-acid N-acetyltransferase: argJ (G3A50_05645).
2) N-Acetyl-L-glutamate => N-Acetyl-L-glutamate 5-phosphate. ATP + N-Acetyl-L-glutamate <=> ADP + N-Acetyl-L-glutamate 5-phosphate (R02649, EC 2.7.2.8). Catalysed by acetylglutamate kinase: argB (G3A50_08955).
3) N-Acetyl-L-glutamate 5-phosphate => N-Acetyl-L-glutamate 5-semialdehyde. N-Acetyl-L-glutamate 5-semialdehyde + Orthophosphate + NADP+ <=> N-Acetyl-L-glutamate 5-phosphate + NADPH + H+ (R03443, EC 1.2.1.38). Catalysed by N-acetyl-gamma-glutamyl-phosphate reductase: G3A50_01135.
4) N-Acetyl-L-glutamate 5-semialdehyde => N-Acetylornithine. N-Acetylornithine + 2-Oxoglutarate <=> N-Acetyl-L-glutamate 5-semialdehyde + L-Glutamate (R02283, EC 2.6.1.11). Catalysed by acetylornithine/N-succinyldiaminopimelate aminotransferase: G3A50_12510.
5) N-Acetylornithine => L-Ornithine. N-Acetylornithine + H2O <=> Acetate + L-Ornithine (R00669, EC 3.5.1.16). Catalysed by acetylornithine deacetylase: argE (G3A50_12495), argE (G3A50_15675). Alternatively: N-Acetylornithine + L-Glutamate <=> L-Ornithine + N-Acetyl-L-glutamate (R02282, EC 2.3.1.35). Catalysed by glutamate N-acetyltransferase / amino-acid N-acetyltransferase: argJ.

Glycolysis, core module involving three-carbon compounds (module M00002, complete in this genome)
1) Glycerone phosphate <=> D-Glyceraldehyde 3-phosphate. D-Glyceraldehyde 3-phosphate <=> Glycerone phosphate (R01015, EC 5.3.1.1). Catalysed by triosephosphate isomerase (TIM): G3A50_19780.
2) D-Glyceraldehyde 3-phosphate <=> 3-Phospho-D-glyceroyl phosphate. D-Glyceraldehyde 3-phosphate + Orthophosphate + NAD+ <=> 3-Phospho-D-glyceroyl phosphate + NADH + H+ (R01061, EC 1.2.1.12). Catalysed by glyceraldehyde 3-phosphate dehydrogenase (phosphorylating): gap (G3A50_06475).
3) 3-Phospho-D-glyceroyl phosphate <=> 3-Phospho-D-glycerate. ATP + 3-Phospho-D-glycerate <=> ADP + 3-Phospho-D-glyceroyl phosphate (R01512, EC 2.7.2.3). Catalysed by phosphoglycerate kinase: G3A50_06480.
4) 3-Phospho-D-glycerate <=> 2-Phospho-D-glycerate. 2-Phospho-D-glycerate <=> 3-Phospho-D-glycerate (R01518, EC 5.4.2.11). Catalysed by 2,3-bisphosphoglycerate-dependent phosphoglycerate mutase: G3A50_11205.
5) 2-Phospho-D-glycerate <=> Phosphoenolpyruvate. 2-Phospho-D-glycerate <=> Phosphoenolpyruvate + H2O (R00658, EC 4.2.1.11). Catalysed by enolase 1/2/3: eno (G3A50_19830).
6) Phosphoenolpyruvate => Pyruvate. ATP + Pyruvate <=> ADP + Phosphoenolpyruvate (R00200, EC 2.7.1.40). Catalysed by pyruvate kinase: pyk (G3A50_06925).

Threonine biosynthesis, aspartate => homoserine => threonine (module M00018, complete in this genome)
1) L-Aspartate => 4-Phospho-L-aspartate. Reaction R00480 (G3A50_05395), as in step 1 of module M00016.
2) 4-Phospho-L-aspartate => L-Aspartate 4-semialdehyde. Reaction R02291 (G3A50_05810), as in step 2 of module M00016.
3) L-Aspartate 4-semialdehyde => L-Homoserine. L-Homoserine + NAD+ <=> L-Aspartate 4-semialdehyde + NADH + H+ (R01773, EC 1.1.1.3). Catalysed by homoserine dehydrogenase: G3A50_01110. Alternatively: L-Homoserine + NADP+ <=> L-Aspartate 4-semialdehyde + NADPH + H+ (R01775, EC 1.1.1.3). Catalysed by homoserine dehydrogenase: G3A50_01110.
4) L-Homoserine => O-Phospho-L-homoserine. ATP + L-Homoserine <=> ADP + O-Phospho-L-homoserine (R01771, EC 2.7.1.39). Catalysed by homoserine kinase type II: G3A50_06560.
5) O-Phospho-L-homoserine => L-Threonine. O-Phospho-L-homoserine + H2O <=> L-Threonine + Orthophosphate (R01466, EC 4.2.3.1). Catalysed by threonine synthase: G3A50_15870.

Pentose phosphate pathway, non-oxidative phase, fructose-6P => ribose-5P (module M00007, complete in this genome)
1) D-Fructose 6-phosphate + D-Glyceraldehyde 3-phosphate <=> D-Erythrose 4-phosphate + D-Xylulose 5-phosphate (R01067, EC 2.2.1.1). Catalysed by transketolase: tkt (G3A50_06470), tkt (G3A50_07775).
2) D-Erythrose 4-phosphate + D-Fructose 6-phosphate <=> Sedoheptulose 7-phosphate + D-Glyceraldehyde 3-phosphate. Sedoheptulose 7-phosphate + D-Glyceraldehyde 3-phosphate <=> D-Erythrose 4-phosphate + D-Fructose 6-phosphate (R08575, EC 2.2.1.2). Catalysed by transaldolase: tal (G3A50_08825).
3) Sedoheptulose 7-phosphate + D-Glyceraldehyde 3-phosphate <=> D-Ribose 5-phosphate + D-Xylulose 5-phosphate (R01641, EC 2.2.1.1). Catalysed by transketolase: tkt.
4) D-Xylulose 5-phosphate <=> D-Ribulose 5-phosphate. D-Ribulose 5-phosphate <=> D-Xylulose 5-phosphate (R01529, EC 5.1.3.1). Catalysed by ribulose-phosphate 3-epimerase: G3A50_07750, G3A50_18725.
5) D-Ribulose 5-phosphate <=> D-Ribose 5-phosphate. D-Ribose 5-phosphate <=> D-Ribulose 5-phosphate (R01056, EC 5.3.1.6). Catalysed by ribose 5-phosphate isomerase A: rpiA (G3A50_03390).

Serine biosynthesis, glycerate-3P => serine (module M00020, complete in this genome)
1) 3-Phospho-D-glycerate <=> 3-Phosphonooxypyruvate. 3-Phospho-D-glycerate + NAD+ <=> 3-Phosphonooxypyruvate + NADH + H+ (R01513, EC 1.1.1.95). Catalysed by D-3-phosphoglycerate dehydrogenase / 2-oxoglutarate reductase: G3A50_06145, G3A50_07550.
2) 3-Phosphonooxypyruvate <=> O-Phospho-L-serine. O-Phospho-L-serine + 2-Oxoglutarate <=> 3-Phosphonooxypyruvate + L-Glutamate (R04173, EC 2.6.1.52). Catalysed by phosphoserine aminotransferase: G3A50_06150.
3) O-Phospho-L-serine => L-Serine. O-Phospho-L-serine + H2O <=> L-Serine + Orthophosphate (R00582, EC 3.1.3.3). Catalysed by phosphoserine phosphatase: serB (G3A50_06715).

Citrate cycle, first carbon oxidation, oxaloacetate => 2-oxoglutarate (module M00010, complete in this genome)
1) Oxaloacetate + Acetyl-CoA => Citrate. Citrate + CoA <=> Acetyl-CoA + H2O + Oxaloacetate (R00351, EC 2.3.3.1). Catalysed by citrate synthase: gltA (G3A50_19710).
2) Citrate => Isocitrate. Citrate <=> cis-Aconitate + H2O (R01325, EC 4.2.1.3). Catalysed by aconitate hydratase A / 2-methylisocitrate dehydratase: acnA (G3A50_10280). Then: Isocitrate <=> cis-Aconitate + H2O (R01900, EC 4.2.1.3). Catalysed by aconitate hydratase A / 2-methylisocitrate dehydratase: acnA. Alternatively: Citrate <=> Isocitrate (R01324, EC 4.2.1.3). Catalysed by aconitate hydratase A / 2-methylisocitrate dehydratase: acnA.
3) Isocitrate => 2-Oxoglutarate. Isocitrate + NADP+ <=> Oxalosuccinate + NADPH + H+ (R01899, EC 1.1.1.42). Catalysed by isocitrate dehydrogenase: G3A50_18650. Then: Oxalosuccinate <=> 2-Oxoglutarate + CO2 (R00268, EC 1.1.1.42). Catalysed by isocitrate dehydrogenase: G3A50_18650. Alternatively: Isocitrate + NADP+ <=> 2-Oxoglutarate + CO2 + NADPH + H+ (R00267, EC 1.1.1.42). Catalysed by isocitrate dehydrogenase: G3A50_18650.

Proline biosynthesis, glutamate => proline (module M00015, complete in this genome)
1) L-Glutamate => L-Glutamyl 5-phosphate. ATP + L-Glutamate <=> ADP + L-Glutamyl 5-phosphate (R00239, EC 2.7.2.11). Catalysed by glutamate 5-kinase: G3A50_14530.
2) L-Glutamyl 5-phosphate => L-Glutamate 5-semialdehyde. L-Glutamate 5-semialdehyde + Orthophosphate + NADP+ <=> L-Glutamyl 5-phosphate + NADPH + H+ (R03313, EC 1.2.1.41). Catalysed by glutamate-5-semialdehyde dehydrogenase: G3A50_10470.
3) L-Glutamate 5-semialdehyde => (S)-1-Pyrroline-5-carboxylate. L-Glutamate 5-semialdehyde <=> (S)-1-Pyrroline-5-carboxylate + H2O (R03314). Non-enzymatic.
4) (S)-1-Pyrroline-5-carboxylate => L-Proline. L-Proline + NADP+ <=> (S)-1-Pyrroline-5-carboxylate + NADPH + H+ (R01251, EC 1.5.1.2). Catalysed by pyrroline-5-carboxylate reductase: G3A50_02880, G3A50_15515.

Arginine biosynthesis, ornithine => arginine (module M00844, complete in this genome)
1) Carbamoyl phosphate + L-Ornithine => L-Citrulline. Carbamoyl phosphate + L-Ornithine <=> Orthophosphate + L-Citrulline (R01398, EC 2.1.3.3). Catalysed by ornithine carbamoyltransferase: argF (G3A50_12505).
2) L-Citrulline + L-Aspartate => N-(L-Arginino)succinate. ATP + L-Citrulline + L-Aspartate <=> AMP + Diphosphate + N-(L-Arginino)succinate (R01954, EC 6.3.4.5). Catalysed by argininosuccinate synthase: G3A50_14765.
3) N-(L-Arginino)succinate => L-Arginine + Fumarate. N-(L-Arginino)succinate <=> Fumarate + L-Arginine (R01086, EC 4.3.2.1). Catalysed by argininosuccinate lyase: argH (G3A50_10410).

Cysteine biosynthesis, serine => cysteine (module M00021, complete in this genome)
1) L-Serine => O-Acetyl-L-serine. L-Serine + Acetyl-CoA <=> O-Acetyl-L-serine + CoA (R00586, EC 2.3.1.30). Catalysed by serine O-acetyltransferase: G3A50_03645, cysE (G3A50_19205).
2) O-Acetyl-L-serine + Hydrogen sulfide => L-Cysteine. O-Acetyl-L-serine + Hydrogen sulfide <=> L-Cysteine + Acetate (R00897, EC 2.5.1.47). Catalysed by cysteine synthase: G3A50_01670.

Methionine biosynthesis, aspartate => homoserine => methionine (module M00017, partly present)
1) L-Aspartate => 4-Phospho-L-aspartate. Reaction R00480 (G3A50_05395), as in step 1 of module M00016.
2) 4-Phospho-L-aspartate => L-Aspartate 4-semialdehyde. Reaction R02291 (G3A50_05810), as in step 2 of module M00016.
3) L-Aspartate 4-semialdehyde => L-Homoserine. Reaction R01773 (G3A50_01110), as in step 3 of module M00018. Alternatively: Reaction R01775 (G3A50_01110), as in step 3 of module M00018.
4) L-Homoserine => O-Succinyl-L-homoserine. Succinyl-CoA + L-Homoserine <=> CoA + O-Succinyl-L-homoserine (R01777, EC 2.3.1.46). Catalysed by homoserine O-acetyltransferase/O-succinyltransferase: G3A50_10350.
5) O-Succinyl-L-homoserine => L-Cystathionine. Reaction R03260. No gene is listed for this step.
6) From the product of step 3: L-Homoserine => O-Phospho-L-homoserine. Reaction R01771 (G3A50_06560), as in step 4 of module M00018.
7) O-Phospho-L-homoserine => L-Cystathionine. Reaction R13363. No gene is listed for this step.
8) L-Cystathionine => L-Homocysteine. L-Cystathionine + H2O <=> L-Homocysteine + Ammonia + Pyruvate (R01286, EC 4.4.1.13). Catalysed by cysteine-S-conjugate beta-lyase: metC (G3A50_00940); cysteine-S-conjugate beta-lyase: G3A50_13345.
9) L-Homocysteine => L-Methionine. 5-Methyltetrahydrofolate + L-Homocysteine <=> Tetrahydrofolate + L-Methionine (R00946, EC 2.1.1.13). Catalysed by 5-methyltetrahydrofolate--homocysteine methyltransferase: metH (G3A50_01770).

Isoleucine biosynthesis, pyruvate => 2-oxobutanoate (module M00535, partly present)
1) Pyruvate => (R)-2-Methylmalate. Reaction R07399. No gene is listed for this step.
2) (R)-2-Methylmalate => 2-Methylmaleate. (R)-2-Methylmalate <=> 2-Methylmaleate + H2O (R03896, EC 4.2.1.35). Catalysed by 3-isopropylmalate/(R)-2-methylmalate dehydratase large subunit: leuC (G3A50_05545), G3A50_21940; 3-isopropylmalate/(R)-2-methylmalate dehydratase small subunit: leuD (G3A50_05530), G3A50_21945.
3) 2-Methylmaleate => D-erythro-3-Methylmalate. 2-Methylmaleate + H2O <=> D-erythro-3-Methylmalate (R03898, EC 4.2.1.35). Catalysed by 3-isopropylmalate/(R)-2-methylmalate dehydratase large subunit: leuC, G3A50_21940; 3-isopropylmalate/(R)-2-methylmalate dehydratase small subunit: leuD, G3A50_21945.
4) D-erythro-3-Methylmalate => 2-Oxobutanoate. 2-Oxobutanoate + CO2 + NADH + H+ <=> D-erythro-3-Methylmalate + NAD+ (R00994, EC 1.1.1.85). Catalysed by 3-isopropylmalate dehydrogenase: leuB (G3A50_05500), G3A50_13870.

Further reactions
  N-Acetyl-L-citrulline => L-Citrulline. N-Acetyl-L-citrulline + H2O <=> Acetate + L-Citrulline (R09107, EC 3.5.1.16). Catalysed by acetylornithine deacetylase: argE.
  L-Threonine => 2-Oxobutanoate. L-Threonine <=> 2-Oxobutanoate + Ammonia (R00996, EC 4.3.1.19). Catalysed by threonine dehydratase: G3A50_00215, G3A50_18070, G3A50_20905.
  L-Methionine => S-Adenosyl-L-methionine. Orthophosphate + Diphosphate + S-Adenosyl-L-methionine <=> ATP + L-Methionine + H2O (R00177, EC 2.5.1.6). Catalysed by S-adenosylmethionine synthetase: G3A50_09235.
  S-Adenosyl-L-homocysteine => S-Ribosyl-L-homocysteine. S-Adenosyl-L-homocysteine + H2O <=> S-Ribosyl-L-homocysteine + Adenine (R00194, EC 3.2.2.9). Catalysed by adenosylhomocysteine nucleosidase: G3A50_19375.
  L-Arginine => L-Ornithine + Urea. L-Arginine + H2O <=> L-Ornithine + Urea (R00551, EC 3.5.3.1). Catalysed by arginase: rocF (G3A50_10950).
  D-arabino-Hex-3-ulose 6-phosphate <=> D-Fructose 6-phosphate (R05339, EC 5.3.1.27). Catalysed by 6-phospho-3-hexuloisomerase: G3A50_17170.
  D-Fructose 1,6-bisphosphate <=> D-Glyceraldehyde 3-phosphate. D-Fructose 1,6-bisphosphate <=> Glycerone phosphate + D-Glyceraldehyde 3-phosphate (R01068, EC 4.1.2.13). Catalysed by fructose-bisphosphate aldolase, class I: G3A50_06485; fructose-bisphosphate aldolase, class II: G3A50_07770.
  Prephenate => Phenylpyruvate. Prephenate <=> Phenylpyruvate + H2O + CO2 (R01373, EC 4.2.1.51). Catalysed by prephenate dehydratase: G3A50_08475.
  Phenylpyruvate => L-Phenylalanine. L-Phenylalanine + 2-Oxoglutarate <=> Phenylpyruvate + L-Glutamate (R00694, EC 2.6.1.1, 2.6.1.9). Catalysed by aspartate aminotransferase: G3A50_01990, G3A50_05990, G3A50_07600; histidinol-phosphate aminotransferase: G3A50_10360.
  Prephenate => 3-(4-Hydroxyphenyl)pyruvate. Prephenate + NAD+ <=> 3-(4-Hydroxyphenyl)pyruvate + CO2 + NADH + H+ (R01728, EC 1.3.1.12). Catalysed by cyclohexadieny/prephenate dehydrogenase: G3A50_10365.
  3-(4-Hydroxyphenyl)pyruvate => L-Tyrosine. L-Tyrosine + 2-Oxoglutarate <=> 3-(4-Hydroxyphenyl)pyruvate + L-Glutamate (R00734, EC 2.6.1.1, 2.6.1.9). Catalysed by aspartate aminotransferase: G3A50_01990, G3A50_05990, G3A50_07600; histidinol-phosphate aminotransferase: G3A50_10360.
  L-Arogenate => L-Tyrosine. L-Arogenate + NAD+ <=> L-Tyrosine + CO2 + NADH + H+ (R00732, EC 1.3.1.43). Catalysed by cyclohexadieny/prephenate dehydrogenase: G3A50_10365.
  L-Arogenate => L-Phenylalanine. L-Arogenate <=> L-Phenylalanine + H2O + CO2 (R00691, EC 4.2.1.51). Catalysed by prephenate dehydratase: G3A50_08475.
  D-Ribose 5-phosphate => 5-Phospho-alpha-D-ribose 1-diphosphate. ATP + D-Ribose 5-phosphate <=> AMP + 5-Phospho-alpha-D-ribose 1-diphosphate (R01049, EC 2.7.6.1). Catalysed by ribose-phosphate pyrophosphokinase: G3A50_02920.
  Pyruvate => Oxaloacetate. ATP + Pyruvate + HCO3- <=> ADP + Orthophosphate + Oxaloacetate (R00344, EC 6.4.1.1). Catalysed by pyruvate carboxylase: pyc (G3A50_06920).
  3-Methyl-2-oxobutanoic acid => alpha-Isopropylmalate. alpha-Isopropylmalate + CoA <=> Acetyl-CoA + 3-Methyl-2-oxobutanoic acid + H2O (R01213, EC 2.3.3.13). Catalysed by 2-isopropylmalate synthase: G3A50_17950.
  alpha-Isopropylmalate => (2R,3S)-3-Isopropylmalate. (2R,3S)-3-Isopropylmalate <=> alpha-Isopropylmalate (R10170, EC 4.2.1.33). Catalysed by 3-isopropylmalate/(R)-2-methylmalate dehydratase large subunit: leuC, G3A50_21940; 3-isopropylmalate/(R)-2-methylmalate dehydratase small subunit: leuD, G3A50_21945.
  (2R,3S)-3-Isopropylmalate => 4-Methyl-2-oxopentanoate. (2R,3S)-3-Isopropylmalate + NAD+ <=> 4-Methyl-2-oxopentanoate + CO2 + NADH + H+ (R10052, EC 1.1.1.85). Catalysed by 3-isopropylmalate dehydrogenase: leuB, G3A50_13870.
  L-Aspartate <=> Oxaloacetate. L-Aspartate + 2-Oxoglutarate <=> Oxaloacetate + L-Glutamate (R00355, EC 2.6.1.1). Catalysed by aspartate aminotransferase: G3A50_01990, G3A50_05990, G3A50_07600.
  L-Aspartate => L-Asparagine. ATP + L-Aspartate + L-Glutamine + H2O <=> AMP + Diphosphate + L-Asparagine + L-Glutamate (R00578, EC 6.3.5.4). Catalysed by asparagine synthase (glutamine-hydrolysing): G3A50_08390.
  L-Glutamate => L-Glutamine. ATP + L-Glutamate + Ammonia <=> ADP + Orthophosphate + L-Glutamine (R00253, EC 6.3.1.2). Catalysed by glutamine synthetase: G3A50_04150, G3A50_07865, G3A50_11135, glnA (G3A50_18340).
  L-Glutamine => L-Glutamate. 2 L-Glutamate + NADP+ <=> L-Glutamine + 2-Oxoglutarate + NADPH + H+ (R00114, EC 1.4.1.13). Catalysed by glutamate synthase (NADPH) large chain: gltB (G3A50_05345); glutamate synthase (NADPH) small chain: G3A50_05350.
  L-Threonine <=> Glycine. L-Threonine <=> Glycine + Acetaldehyde (R00751, EC 4.1.2.48). Catalysed by threonine aldolase: G3A50_07285, G3A50_11350.
  Glycine <=> L-Serine. 5,10-Methylenetetrahydrofolate + Glycine + H2O <=> Tetrahydrofolate + L-Serine (R00945, EC 2.1.2.1). Catalysed by glycine hydroxymethyltransferase: G3A50_07840, G3A50_20860.
  L-Serine => Pyruvate. L-Serine <=> Pyruvate + Ammonia (R00220, EC 4.3.1.17, 4.3.1.19). Catalysed by L-serine dehydratase: G3A50_06210; threonine dehydratase: G3A50_00215, G3A50_18070, G3A50_20905.
  L-Ornithine => L-Proline. L-Ornithine <=> L-Proline + Ammonia (R00671, EC 4.3.1.12). Catalysed by ornithine cyclodeaminase: G3A50_10955.
  (S)-1-Pyrroline-5-carboxylate => L-Proline. L-Proline + NAD+ <=> (S)-1-Pyrroline-5-carboxylate + NADH + H+ (R01248, EC 1.5.1.2). Catalysed by pyrroline-5-carboxylate reductase: G3A50_02880, G3A50_15515.
  O-Phospho-L-serine => L-Cysteine. O-Phospho-L-serine + Hydrogen sulfide <=> L-Cysteine + Orthophosphate (R07274, EC 2.5.1.47). Catalysed by cysteine synthase: G3A50_01670.
  L-Histidinol => L-Histidine. L-Histidinol + 2 NAD+ + H2O <=> L-Histidine + 2 NADH + 2 H+ (R01158, EC 1.1.1.23). Catalysed by histidinol dehydrogenase: hisD.
  L-Leucine <=> 4-Methyl-2-oxopentanoate. L-Leucine + 2-Oxoglutarate <=> 4-Methyl-2-oxopentanoate + L-Glutamate (R01090, EC 2.6.1.42). Catalysed by branched-chain amino acid aminotransferase: G3A50_02845, G3A50_16110, G3A50_17960.

Modules complete in this genome
  Valine/isoleucine biosynthesis, pyruvate => valine / 2-oxobutanoate => isoleucine (M00019)
  Serine biosynthesis, glycerate-3P => serine (M00020)
  Cysteine biosynthesis, serine => cysteine (M00021)
  Shikimate pathway, phosphoenolpyruvate + erythrose-4P => chorismate (M00022)
  Tryptophan biosynthesis, chorismate => tryptophan (M00023)
  Histidine biosynthesis, PRPP => histidine (M00026)
  Ornithine biosynthesis, glutamate => ornithine (M00028)
  Citrate cycle, first carbon oxidation, oxaloacetate => 2-oxoglutarate (M00010)
  Glycolysis, core module involving three-carbon compounds (M00002)
  PRPP biosynthesis, ribose-5P => PRPP (M00005)
  Pentose phosphate pathway, non-oxidative phase, fructose-6P => ribose-5P (M00007)
  Proline biosynthesis, glutamate => proline (M00015)
  Lysine biosynthesis, succinyl-DAP pathway, aspartate => lysine (M00016)
  Threonine biosynthesis, aspartate => homoserine => threonine (M00018)
  Isoleucine biosynthesis, threonine => 2-oxobutanoate => isoleucine (M00570)
  Leucine biosynthesis, 2-oxoisovalerate => 2-oxoisocaproate (M00432)
  Arginine biosynthesis, ornithine => arginine (M00844)
